A KEGG organism pathway
Organism: Leptospira interrogans serovar Lai IPAV (Prokaryotes > Bacteria > Spirochaetota > Leptospira)
Projected from a reference pathway through KEGG orthologs, so not all of it need apply to this organism.

Reactions:
  1D-myo-Inositol 3-phosphate => myo-Inositol. 1D-myo-Inositol 3-phosphate + H2O <=> myo-Inositol + Orthophosphate (R01187, EC 3.1.3.25). Catalysed by myo-inositol-1(or 4)-monophosphatase: suhB (LIF_A0029), suhB (LIF_A0199), suhB (LIF_A1313), cysQ (LIF_A1889).
  Inositol 1-phosphate => myo-Inositol. Inositol 1-phosphate + H2O <=> myo-Inositol + Orthophosphate (R01185, EC 3.1.3.25). Catalysed by myo-inositol-1(or 4)-monophosphatase: suhB, cysQ.
  Glycerone phosphate => D-Glyceraldehyde 3-phosphate. D-Glyceraldehyde 3-phosphate <=> Glycerone phosphate (R01015, EC 5.3.1.1). Catalysed by triosephosphate isomerase (TIM): tpiA (LIF_A1377).
  myo-Inositol 4-phosphate => myo-Inositol. myo-Inositol 4-phosphate + H2O <=> myo-Inositol + Orthophosphate (R01186, EC 3.1.3.25). Catalysed by myo-inositol-1(or 4)-monophosphatase: suhB, cysQ.

Name of this pathway: Inositol phosphate metabolism - Leptospira interrogans serovar Lai IPAV
KEGG pathway lie00562
Class: Metabolism > Carbohydrate metabolism
